SRR9220547.asm1 (Gibbons-Lab/2021_microbiome_course_data): Glycolysis / Gluconeogenesis
Organism: an organism or community that the file does not name
26 reactions and 42 genes.
The model file names no subsystems; reactions are grouped by the subsystem or pathway that their identifiers have in BiGG, VMH, KEGG or MetaCyc, so a group may be only a fragment of its pathway.

- H2O + Salicin 6-phosphate <-> 2-(Hydroxymethyl)phenol + D-Glucose 6-phosphate in the cytosol. 6-phospho-beta-glucosidase (EC 3.2.1.86), encoded by k141_1438_33.
- D-Glucose 6-phosphate + H2O -> D-Glucose + Phosphate in the cytosol. Glucose-6-phosphate phosphatase (EC 3.1.3.58, 3.1.3.9), encoded by k141_1235_8 or k141_477_79.
- D-Glucose (glc__bD_c) <-> D-Glucose (glc__D_c) in the cytosol. Aldose 1-epimerase (glucose), encoded by k141_1207_21.
- Alpha D-glucose <-> D-Glucose in the cytosol. GalMr_2, encoded by k141_309_42.
- ATP + D-Glucose -> ADP + D-Glucose 6-phosphate + H+ in the cytosol. Hexokinase (D-glucose:ATP) (EC 2.7.1.1, 2.7.1.2), encoded by k141_1428_6 or k141_653_2.
- D-Glucose 6-phosphate <-> D-Fructose 6-phosphate in the cytosol. Glucose-6-phosphate isomerase (EC 5.3.1.9), encoded by k141_1348_1.
- Beta D glucose 6 phosphate <-> D-Fructose 6-phosphate in the cytosol. Glucose 6 phosphate isomerase (EC 5.3.1.9), encoded by k141_1348_1.
- ATP + D-Fructose 6-phosphate -> ADP + D-Fructose 1,6-bisphosphate + H+ in the cytosol. Phosphofructokinase (EC 2.7.1.11), encoded by k141_259_2 or k141_825_1.
- D-Fructose 1,6-bisphosphate <-> Dihydroxyacetone phosphate + Glyceraldehyde 3-phosphate in the cytosol. Fructose-bisphosphate aldolase (EC 4.1.2.13), encoded by k141_109_1 or k141_1415_6 or k141_303_10.
- Dihydroxyacetone phosphate <-> Glyceraldehyde 3-phosphate in the cytosol. Triose-phosphate isomerase (EC 5.3.1.1), encoded by k141_168_11 or k141_168_12.
- Glyceraldehyde 3-phosphate + NAD+ + Phosphate <-> 3-Phospho-D-glyceroyl phosphate + H+ + NADH in the cytosol. Glyceraldehyde-3-phosphate dehydrogenase (EC 1.2.1.12, 1.2.1.59), encoded by k141_168_13 or k141_304_64.
- 3-Phospho-D-glyceroyl phosphate + H+ + NADPH -> Glyceraldehyde 3-phosphate + NADP+ + Phosphate in the cytosol. Glyceraldehyde-3-phosphate dehydrogenase (NAD(P)+) (phosphorylating) (EC 1.2.1.13, 1.2.1.59), encoded by k141_168_13.
- 3-Phospho-D-glycerate + ATP <-> 3-Phospho-D-glyceroyl phosphate + ADP in the cytosol. Phosphoglycerate kinase (EC 2.7.2.3), encoded by k141_168_12.
- D-Fructose 1,6-bisphosphate + H2O -> D-Fructose 6-phosphate + Phosphate in the cytosol. Fructose-bisphosphatase (EC 3.1.3.11), encoded by k141_168_30 or k141_168_44 or k141_775_50.
- Alpha-D-glucose 6 phosphate <-> D-Fructose 6-phosphate in the cytosol. Glucose-6-phosphateisomerase,glycosome, encoded by k141_1348_1.
- Ethanol + NADP+ <-> Acetaldehyde + H+ + NADPH in the cytosol. Alcohol dehydrogenase (ethanol, NADP) (EC 1.1.1.1, 1.1.1.184, 1.1.1.2, 1.1.1.21, 1.1.1.71), encoded by k141_268_25 or k141_309_117 or k141_801_18.
- D-Glycerate 2-phosphate <-> H2O + Phosphoenolpyruvate in the cytosol. Enolase (EC 4.2.1.11), encoded by k141_168_10.
- ADP + H+ + Phosphoenolpyruvate -> ATP + Pyruvate in the cytosol. Pyruvate kinase (EC 2.7.1.40), encoded by k141_259_1 or k141_739_42.
- L-Lactate + NAD+ <-> H+ + NADH + Pyruvate in the cytosol. L-lactate dehydrogenase (EC 1.1.1.27), encoded by k141_1012_24 or k141_1121_7 or k141_477_57 or (k141_1012_24 and k141_1121_7).
- CoA + NAD+ + Pyruvate -> Acetyl-CoA + CO2 + NADH in the cytosol. Pyruvate dehydrogenase (EC 1.2.1.51, 1.2.4.1, 1.8.1.4, 2.3.1.12), encoded by k141_775_54 or k141_775_56 or (k141_775_53 and k141_775_54) or (k141_775_54 and k141_775_55) or (k141_775_53 and k141_775_54 and k141_775_55) or (k141_775_53 and k141_775_55 and k141_775_56) or (k141_775_53 and k141_775_54 and k141_775_55 and k141_775_56).
- CoA + 2 Oxidized ferredoxin + Pyruvate -> Acetyl-CoA + CO2 + 2 Reduced ferredoxin + H+ in the cytosol. Pyruvate-ferredoxin oxidoreductase (EC 1.2.7.1, 1.2.7.11), encoded by k141_353_27.
- D-Glucose 1-phosphate + H2O -> D-Glucose + Phosphate in the cytosol. Glucose-1-phosphatase (EC 3.1.3.10), encoded by k141_168_30.
- Dihydrolipolprotein H2S2X + NAD+ -> H+ + Lipoylprotein S2X + NADH in the cytosol. Glycine-cleavage complex (EC 1.8.1.4), encoded by k141_775_53 or (k141_1321_73 and k141_775_53) or (k141_309_16 and k141_775_53).
- ATP + D-Glucose 1-phosphate + H+ -> ADPglucose + Diphosphate in the cytosol. Glucose-1-phosphate adenylyltransferase (EC 2.7.7.27), encoded by k141_1428_35.
- D-Glucose 1-phosphate <-> Alpha-D-glucose 6 phosphate in the cytosol. Phosphoglucomutase (EC 5.4.2.2, 5.4.2.5), encoded by k141_1207_4 or k141_1428_60.
- D-Glycerate 2-phosphate <-> 3-Phospho-D-glycerate in the cytosol. Phosphoglycerate mutase (EC 5.4.2.1, 5.4.2.11, 5.4.2.12), encoded by k141_109_13 or k141_775_25 or k141_779_6.

Genes: k141_1438_33, k141_268_25, k141_309_117, k141_801_18, k141_168_10, k141_109_1, k141_1415_6, k141_303_10, k141_168_30, k141_168_44, k141_775_50, k141_1348_1, k141_1235_8, k141_477_79, k141_1207_21, k141_168_13, k141_304_64, k141_775_53, k141_1321_73, k141_309_16, k141_1428_35, k141_309_42, k141_1428_6, k141_653_2, k141_1012_24, k141_1121_7, k141_477_57, k141_775_54, k141_775_56, k141_775_55, k141_259_2, k141_825_1, k141_1207_4, k141_1428_60, k141_168_12, k141_109_13, k141_775_25, k141_779_6, k141_353_27, k141_259_1, k141_739_42, k141_168_11